# Phenazine biosynthesis - Picosynechococcus sp. PCC 73109
KEGG pathway syv00405
Organism: Picosynechococcus sp. PCC 73109 (Prokaryotes > Bacteria > Cyanobacteriota > Picosynechococcus)
Derived from the reference map by orthology, which does not show that the pathway is active here.
Only part of this genome's gene assignments is listed here.
Class: Metabolism > Biosynthesis of other secondary metabolites

[Reactions]
* (5S,6S)-6-Amino-5-hydroxycyclohexa-1,3-diene-1-carboxylate <=> (1R,6S)-6-Amino-5-oxocyclohex-2-ene-1-carboxylate (R09707, EC 5.3.3.17). Catalysed by trans-2,3-dihydro-3-hydroxyanthranilate isomerase: AWQ23_00205.
* Chorismate => Anthranilate. Chorismate + L-Glutamine <=> Anthranilate + Pyruvate + L-Glutamate (R00986, EC 4.1.3.27). Catalysed by anthranilate synthase component I: AWQ23_03560; anthranilate synthase component II: AWQ23_09025.
